2702.96 (emmamglass/bacterialvaginosis_interactions): Pantothenate and CoA biosynthesis
Organism: Gardnerella vaginalis
11 reactions and 9 genes.
The model file names no subsystems; reactions are grouped by the subsystem or pathway that their identifiers have in BiGG, VMH, KEGG or MetaCyc, so a group may be only a fragment of its pathway.
The model names genes by KEGG entries, such as bang:BBAG_1461. These are probably homologs, not this organism's own genes.

- Pantetheine + ATP <-> Phosphopantetheine + ADP + H+ in the cytosol. ATP:pantothenate 4'-phosphotransferase (EC 2.7.1.33, 2.7.1.34), encoded by bang:BBAG_1461.
- ATP + Phosphopantetheine -> Dephospho-CoA + PPi in the cytosol. Pantetheine-Phosphate Adenylyltransferase (EC 2.7.7.3), encoded by bast:BAST_0346.
- ATP + Dephospho-CoA -> ADP + CoA + H+ in the cytosol. Dephospho-Coa Kinase (EC 2.7.1.24), encoded by pdo:PSDT_0930.
- N-Pantothenoylcysteine + ATP <-> (R)-4'-Phosphopantothenoyl-L-cysteine + ADP + H+ in the cytosol. ATP:pantothenate 4'-phosphotransferase (EC 2.7.1.33), encoded by bang:BBAG_1461.
- 2 Pyruvate + H+ -> ALCTT + CO2 in the cytosol. Acetolactate Synthase (EC 2.2.1.6), encoded by bsca:BBSC_2168 or btp:D805_0308.
- NADPH + H+ + ALCTT <-> NADP + 2,3-Dihydroxy-isovalerate in the cytosol. 2,3-Dihydroxy-3-Methylbutanoate:Nadp+ Oxidoreductase (Isomerizing) (EC 1.1.1.86), encoded by bbv:HMPREF9228_0108.
- 2,3-Dihydroxy-isovalerate -> H2O + 3-Methyl-2-oxobutanoate in the cytosol. 2,3-Dihydroxy-3-methylbutanoate hydro-lyase (EC 4.2.1.9), encoded by bpsp:AH67_03480.
- apo-ACP + CoA <-> ACP + Adenosine 3-5-bisphosphate in the cytosol. CoA:apo-[acyl-carrier-protein] pantetheinephosphotransferase (EC 2.7.8.-, 2.7.8.7), encoded by bast:BAST_1437.
- Pantoate + NADP <-> 2-Dehydropantoate + NADPH + H+ in the cytosol. (R)-Pantoate:NADP+ 2-oxidoreductase (EC 1.1.1.169), encoded by gva:HMPREF0424_1333.
- H2O + Pantetheine <-> Cysteamine + PAN in the cytosol. (R)-pantetheine amidohydrolase (EC 3.5.1.92), no gene assigned.
- PAN + ATP <-> 4-phosphopantothenate + ADP + H+ in the cytosol. ATP:pantothenate 4'-phosphotransferase (EC 2.7.1.33), encoded by bang:BBAG_1461.

Genes: bpsp:AH67_03480, bang:BBAG_1461, bast:BAST_0346, bsca:BBSC_2168, btp:D805_0308, bast:BAST_1437, pdo:PSDT_0930, bbv:HMPREF9228_0108, gva:HMPREF0424_1333